One subsystem of AGORA2 Streptococcus mutans 15JP3, a genome-scale metabolic model of Streptococcus mutans 15JP3, version 2.01: 27 reactions and 17 genes.

reaction | equation | compartment | EC | gene rule | PMID
alcophosphamide:NAD+ oxidoreductase | Aldophosphamide + H+ + NADH ⇌ Alcophosphamide + NAD+ | cytosol | - | SMU20_RS01090 or SMU20_RS04850 | -
2-carboxybenzaldehyde dehydrogenase | H2O + NAD+ + o-Formylbenzoic acid ⇌ 2 H+ + NADH + Phthalate | cytosol | - | SMU20_RS06615 or I6L88_RS04405 | -
cis-3-Chloro-2-propene-1-ol:NAD+ oxidoreductase | cis-3-Chloro-2-propene-1-ol + NAD+ ⇌ cis-3-Chloroallyl aldehyde + H+ + NADH | cytosol | - | SMU20_RS01090 or SMU20_RS04850 | -
Cyromazine hydrolase | Cyclopropylmelamine + H2O + H+ ⇌ N-Cyclopropylammeline + Ammonium | cytosol | - | SMU20_RS08215 | -
N-Cyclopropylammeline Hydrolase | N-Cyclopropylammeline + H2O + H+ ⇌ N-Cyclopropylammelide + Ammonium | cytosol | - | SMU20_RS08215 | -
N-Cyclopropylammelide Hydrolase | N-Cyclopropylammelide + H2O + H+ ⇌ Cyanuric acid + Cyclopropylamine | cytosol | - | SMU20_RS08215 | -
Dichloromethane chloride-lyase (chloride-hydrolysing) | Dichloromethane + H2O ⇌ 2 Hydrochloric Acid + formaldehyde | cytosol | - | SMU20_RS04610 or WP_002262290.1 | -
formaldehyde:NAD+ oxidoreductase (mycothiol-formylating) | formaldehyde + Mycothiol + NAD+ ⇌ H+ + NADH + S-Formylmycothiol | cytosol | - | SMU20_RS06615 or I6L88_RS04405 | -
5-deoxy-5-fluorocytidine aminohydrolase | 5-Deoxy-5-fluorocytidine + H2O + H+ ⇌ 5-Deoxy-5-fluorouridine + Ammonium | cytosol | - | SMU20_RS02825 | -
N-Formimino-L-aspartate hydroxylase | N-Formimino-L-aspartate ⇌ H2O + Imidazolone acetate | cytosol | - | SMU20_RS00455 | -
5-fluorouridine monophosphate:diphosphate phospho-alpha-D-ribosyl-transferase | 5-Fluorouracil + H+ + 5-Phospho-alpha-D-ribose 1-diphosphate ⇌ 5-Fluorouridine monophosphate + Diphosphate | cytosol | - | SMU20_RS05265 or purF | -
2-Hydroxy-cyclohexan-1-one amidohydrolase | epsilon-Caprolactam + H2O ⇌ 6-Aminohexanoate | cytosol | - | SMU20_RS00455 | -
Trichloroethanol:NAD+ Oxidoreductase | Chloral Hydrate + H+ + NADH → Trichloroethanol + H2O + NAD+ | cytosol | 1.1.1.1 | SMU20_RS01090 or SMU20_RS04850 | -
4-Hydroxymethylsalicylaldehyde: NAD+ Oxidoreductase | 2-Hydroxy-4-hydroxymethyl-benzaldehyde + H2O + NAD+ ⇌ 4-Hydroxymethylsalicylate + 2 H+ + NADH | cytosol | - | I6L88_RS04405 or SMU20_RS06615 | -
1-Hydroxy-2-naphthaldehyde: NAD+ Oxidoreductase | 1-Hydroxy-2-naphthaldehyde + H2O + NAD+ ⇌ 1-Hydroxy-2-naphthoate + 2 H+ + NADH | cytosol | - | I6L88_RS04405 or SMU20_RS06615 | -
2-hydroxy-6-oxocyclohexane-1-carbonyl-CoA hydrolase (decyclizing) | 6-Oxo-2-hydroxycyclohexane-1-carboxyl-CoA + H2O ⇌ 3-Hydroxypimelyl-CoA + H+ | cytosol | - | SMU20_RS04730 or WP_002265175.1 | -
4-hydroxy-5-phenyltetrahydro-1,3-oxazin-2-one:NAD+ oxidoreductase | 4-Hydroxy-5-phenyltetrahydro-1,3-oxazin-2-one + NAD+ ⇌ 5-Phenyl-1,3-oxazinane-2,4-dione + H+ + NADH | cytosol | - | SMU20_RS01090 or SMU20_RS04850 | -
3-Isopropylbut-3-enoyl-CoA thioesterase | 3-Isopropylbut-3-enoyl-CoA + H2O ⇌ 3-Isopropylbut-3-enoic acid + CoA + 2 H+ | cytosol | - | WP_002265175.1 or SMU20_RS04730 | -
2-Ketocyclohexane-1-carboxyl-CoA Hydrolase | 2-Oxocyclohexane-1-carbonyl-CoA + H2O ⇌ 2 H+ + Pimeloyl-CoA | cytosol | - | WP_002265175.1 or SMU20_RS04730 | -
ATP:5-methyldeoxycytidine-5-phosphate phosphotransferase | ATP + Deoxy-5-methylcytidylate ⇌ 5-Methyldeoxycytidine diphosphate + ADP | cytosol | - | pyrH | -
3-Methylsalicylaldehyde: NAD+ Oxidoreductase | H2O + 2-Hydroxy-3-methylbenzaldehyde + NAD+ ⇌ 3-Methylsalicylate + 2 H+ + NADH | cytosol | - | I6L88_RS04405 or SMU20_RS06615 | -
1-Naphthaldehyde: NAD+ Oxidoreductase | 1-Naphthaldehyde + H2O + NAD+ ⇌ alpha-Naphthoic acid + 2 H+ + NADH | cytosol | - | I6L88_RS04405 or SMU20_RS06615 | -
2-Naphthaldehyde: NAD+ Oxidoreductase | 2-Naphthaldehyde + H2O + NAD+ ⇌ beta-Naphthoic acid + 2 H+ + NADH | cytosol | - | SMU20_RS06615 or I6L88_RS04405 | -
2-phenyl-1,3-propanediol monocarbamate:NAD+ oxidoreductase | 2-Phenyl-1,3-propanediol monocarbamate + NAD+ ⇌ 3-Carbamoyl-2-phenylpropionaldehyde + H+ + NADH | cytosol | - | SMU20_RS01090 or SMU20_RS04850 | -
trans-3-Chloro-2-propene-1-ol:NAD+ oxidoreductase | NAD+ + trans-3-Chloro-2-propene-1-ol ⇌ H+ + NADH + trans-3-Chloroallyl aldehyde | cytosol | - | SMU20_RS01090 or SMU20_RS04850 | -
6-thioinosine 5-monophosphate:NAD+ oxidoreductase | 6-Thioinosine 5-monophosphate + H2O + NAD+ ⇌ 6-Thioxanthine 5-monophosphate + H+ + NADH | cytosol | - | WP_002262457.1 | -
ATP:viomycin O-phosphotransferase | ATP + Viomycin ⇌ ADP + H+ + O-Phosphoviomycin | cytosol | - | I6L88_RS02015 or SMU20_RS01860 | -

Subsystem: Xenobiotics metabolism